AGORA2 Salmonella enterica subsp enterica serovar Enteritidis str SARB17: Peptide metabolism
Organism: Salmonella enterica subsp enterica serovar Enteritidis str SARB17
18 reactions and 9 genes.

reaction | equation | compartment | EC | gene rule | PMID
ALAASP1c: Hydrolysis of L-alanyl-L-aspartate | L-alanyl-L-aspartate + Water <-> L-alanine + L-aspartate | cytosol | 3.4.11.23 | (SEEERB17_RS34410 or WP_001018214.1) or SEEERB17_RS33575 or SEEERB17_RS28325 or SEEERB17_RS44100 or SEEERB17_RS45645 or (WP_000133541.1 or SEEERB17_RS31710) or (SEEERB17_RS32800 or SEEERB17_RS45645) | -
ALAGLN1c: Hydrolysis of L-alanyl-L-glutamine | L-alanyl-L-glutamine + Water <-> L-alanine + L-glutamine | cytosol | 3.4.11.23 | (SEEERB17_RS34410 or WP_001018214.1) or SEEERB17_RS33575 or SEEERB17_RS28325 or SEEERB17_RS44100 or SEEERB17_RS45645 or (WP_000133541.1 or SEEERB17_RS31710) or (SEEERB17_RS45645 or SEEERB17_RS32800) | -
ALAGLU1c: Hydrolysis of L-alanyl-L-glutamate | L-alanyl-L-glutamate + Water <-> L-alanine + L-glutamate | cytosol | 3.4.11.23 | (SEEERB17_RS34410 or WP_001018214.1) or SEEERB17_RS33575 or SEEERB17_RS28325 or SEEERB17_RS44100 or SEEERB17_RS45645 or (SEEERB17_RS31710 or WP_000133541.1) or (SEEERB17_RS45645 or SEEERB17_RS32800) | -
ALAGLY1c: Hydrolysis of L-alanylglycine | L-alanylglycine + Water <-> L-alanine + Glycine | cytosol | 3.4.11.23 | (SEEERB17_RS34410 or WP_001018214.1) or SEEERB17_RS33575 or SEEERB17_RS28325 or SEEERB17_RS44100 or SEEERB17_RS45645 or (WP_000133541.1 or SEEERB17_RS31710) or (SEEERB17_RS32800 or SEEERB17_RS45645) | -
ALAHIS1c: Hydrolysis of L-alanyl-L-histidine | L-alanyl-L-histidine + Water <-> L-alanine + L-histidine | cytosol | 3.4.11.23 | (SEEERB17_RS34410 or WP_001018214.1) or SEEERB17_RS33575 or SEEERB17_RS28325 or SEEERB17_RS44100 or SEEERB17_RS45645 or (SEEERB17_RS31710 or WP_000133541.1) or (SEEERB17_RS32800 or SEEERB17_RS45645) | -
ALALEU1c: Hydrolysis of L-alanyl-L-leucine | L-alanyl-L-leucine + Water <-> L-alanine + L-leucine | cytosol | 3.4.11.23 | (WP_001018214.1 or SEEERB17_RS34410) or SEEERB17_RS33575 or SEEERB17_RS28325 or SEEERB17_RS44100 or SEEERB17_RS45645 or (WP_000133541.1 or SEEERB17_RS31710) or (SEEERB17_RS32800 or SEEERB17_RS45645) | -
ALATHR1c: Hydrolysis of L-alanyl-L-threonine | L-alanyl-L-threonine + Water <-> L-alanine + L-threonine | cytosol | 3.4.11.23 | (SEEERB17_RS34410 or WP_001018214.1) or SEEERB17_RS33575 or SEEERB17_RS28325 or SEEERB17_RS44100 or SEEERB17_RS45645 or (SEEERB17_RS31710 or WP_000133541.1) or (SEEERB17_RS45645 or SEEERB17_RS32800) | -
METALA1c: Hydrolysis of L-methionyl-L-alanine | Water + L-methionyl-L-alanine <-> L-alanine + L-methionine | cytosol | 3.4.11.23 | (SEEERB17_RS34410 or WP_001018214.1) or SEEERB17_RS33575 or SEEERB17_RS28325 or SEEERB17_RS44100 or SEEERB17_RS45645 or (WP_000133541.1 or SEEERB17_RS31710) or (SEEERB17_RS45645 or SEEERB17_RS32800) | -
GLYMET1c: Hydrolysis of Glycyl-L-methionine | Glycyl-L-methionine + Water <-> Glycine + L-methionine | cytosol | 3.4.11.23 | (WP_001018214.1 or SEEERB17_RS34410) or SEEERB17_RS33575 or SEEERB17_RS28325 or SEEERB17_RS44100 or SEEERB17_RS45645 or (WP_000133541.1 or SEEERB17_RS31710) or (SEEERB17_RS32800 or SEEERB17_RS45645) | -
GLYASN1c: Hydrolysis of Glycyl-L-asparagine | Glycyl-L-asparagine + Water <-> L-asparagine + Glycine | cytosol | 3.4.11.23 | (SEEERB17_RS34410 or WP_001018214.1) or SEEERB17_RS33575 or SEEERB17_RS28325 or SEEERB17_RS44100 or SEEERB17_RS45645 or (SEEERB17_RS31710 or WP_000133541.1) or (SEEERB17_RS32800 or SEEERB17_RS45645) | -
GLYASP1c: Hydrolysis of Glycyl-L-aspartate | Glycyl-L-aspartate + Water <-> L-aspartate + Glycine | cytosol | 3.4.11.23 | (WP_001018214.1 or SEEERB17_RS34410) or SEEERB17_RS33575 or SEEERB17_RS28325 or SEEERB17_RS44100 or SEEERB17_RS45645 or (SEEERB17_RS31710 or WP_000133541.1) or (SEEERB17_RS45645 or SEEERB17_RS32800) | -
GLYGLN1c: Hydrolysis of Glycyl-L-glutamine | Glycyl-L-glutamine + Water <-> L-glutamine + Glycine | cytosol | 3.4.11.23 | (WP_001018214.1 or SEEERB17_RS34410) or SEEERB17_RS33575 or SEEERB17_RS28325 or SEEERB17_RS44100 or SEEERB17_RS45645 or (WP_000133541.1 or SEEERB17_RS31710) or (SEEERB17_RS45645 or SEEERB17_RS32800) | -
GLYGLU1c: Hydrolysis of Glycyl-L-glutamate | Glycyl-L-glutamate + Water <-> L-glutamate + Glycine | cytosol | 3.4.11.23 | (WP_001018214.1 or SEEERB17_RS34410) or SEEERB17_RS33575 or SEEERB17_RS28325 or SEEERB17_RS44100 or SEEERB17_RS45645 or (WP_000133541.1 or SEEERB17_RS31710) or (SEEERB17_RS32800 or SEEERB17_RS45645) | -
GLYLEUHYDROc: Hydrolysis of Glycylleucine | Glycylleucine + Water <-> Glycine + L-leucine | cytosol | 3.4.11.2 | (WP_001018214.1 or SEEERB17_RS34410) or SEEERB17_RS33575 or SEEERB17_RS28325 or SEEERB17_RS44100 or SEEERB17_RS45645 or (WP_000133541.1 or SEEERB17_RS31710) or (SEEERB17_RS45645 or SEEERB17_RS32800) | -
GLYPHEHYc: Hydrolysis of Glycylphenylalanine | Glycylphenylalanine + Water <-> Glycine + L-phenylalanine | cytosol | 3.4.11.2 | (SEEERB17_RS34410 or WP_001018214.1) or SEEERB17_RS33575 or SEEERB17_RS28325 or SEEERB17_RS44100 or SEEERB17_RS45645 or (WP_000133541.1 or SEEERB17_RS31710) or (SEEERB17_RS32800 or SEEERB17_RS45645) | -
GLYPROPRO1c: Hydrolysis of Prolylglycine | Glycylproline + Water <-> Glycine + L-proline | cytosol | 3.4.13.18 | (SEEERB17_RS34410 or WP_001018214.1) or SEEERB17_RS33575 or SEEERB17_RS28325 or SEEERB17_RS44100 or SEEERB17_RS45645 or (SEEERB17_RS31710 or WP_000133541.1) or (SEEERB17_RS45645 or SEEERB17_RS32800) | -
GLYTYR1c: Hydrolysis of Glycyl-L-tyrosine | Glycyl-L-tyrosine + Water <-> Glycine + L-tyrosine | cytosol | 3.4.11.23 | (WP_001018214.1 or SEEERB17_RS34410) or SEEERB17_RS33575 or SEEERB17_RS28325 or SEEERB17_RS44100 or SEEERB17_RS45645 or (WP_000133541.1 or SEEERB17_RS31710) or (SEEERB17_RS32800 or SEEERB17_RS45645) | -
AMPTASEGC: Gly-Cys aminopeptidase | Gly-Cys + Water -> L-cysteine + Glycine | cytosol | - | (SEEERB17_RS34410 or WP_001018214.1) or SEEERB17_RS33575 or SEEERB17_RS28325 or SEEERB17_RS44100 or SEEERB17_RS45645 or (SEEERB17_RS31710 or WP_000133541.1) or (SEEERB17_RS32800 or SEEERB17_RS45645) | -